SRR9205746.asm1 (Gibbons-Lab/2021_microbiome_course_data): Cysteine Metabolism
Organism: an organism or community that the file does not name
16 reactions and 25 genes.
The model file names no subsystems; reactions are grouped by the subsystem or pathway that their identifiers have in BiGG, VMH, KEGG or MetaCyc, so a group may be only a fragment of its pathway.

1. 3-sulfino-alanine transaminase (irreversible), EC 2.6.1.1
   3-Sulfino-L-alanine + 2-Oxoglutarate + H+ <=> 3-Sulfinopyruvate + L-Glutamate  (cytosol)
   Genes: k141_216_38 or k141_301_57

2. Alanyl aminopeptidase (cys-gly), EC 3.4.11.1, 3.4.11.2, 3.4.11.23, 3.4.13.-, 3.4.13.18
   Cys Gly + H2O => L-Cysteine + Glycine  (cytosol)
   Genes: k141_123_77 or k141_165_137 or k141_252_29 or k141_253_34 or (k141_251_79 and k141_75_28)

3. Cysteine Desulfhydrase, EC 4.4.1.1, 4.4.1.28, 4.4.1.8
   L-Cysteine + H2O => Hydrogen sulfide + Ammonium + Pyruvate  (cytosol)
   Genes: k141_117_113 or k141_223_55 or k141_90_85

4. Cysteine synthase, EC 2.5.1.47, 2.5.1.65
   O-Acetyl-L-serine + Hydrogen sulfide => Acetate + L-Cysteine + H+  (cytosol)
   Genes: k141_253_212 or k141_34_38 or k141_90_85

5. Cysteine transaminase, EC 2.6.1.1, 2.6.1.3
   2-Oxoglutarate + L-Cysteine => L-Glutamate + Mercaptopyruvate  (cytosol)
   Genes: k141_216_38 or k141_301_57

6. Cysteine synthase, EC 2.5.1.47, 2.5.1.65
   O-Acetyl-L-serine + Hydrogen sulfide => Acetate + L-Cysteine + H+  (cytosol)
   Genes: k141_34_38

7. ASPA2
   3-Sulfino-L-alanine + 2-Oxoglutarate + H+ => 3-Sulfinopyruvate + L-Glutamate  (cytosol)
   Genes: k141_301_57

8. Sulfate adenyltransferase, EC 2.7.7.4
   ATP + GTP + H2O + Sulfate => Adenosine 5'-phosphosulfate + GDP + Phosphate + Diphosphate  (cytosol)
   Genes: k141_216_105 and k141_216_106

9. Adenylyl-sulfate kinase, EC 2.7.1.25
   Adenosine 5'-phosphosulfate + ATP => ADP + H+ + 3'-Phosphoadenylyl sulfate  (cytosol)
   Genes: k141_216_104 or k141_216_106 or (k141_216_105 and k141_216_106)

10. Phosphoadenylyl-sulfate reductase (thioredoxin), EC 1.8.4.8
   3'-Phosphoadenylyl sulfate + Reduced thioredoxin => 2 H+ + Adenosine 3',5'-bisphosphate + Sulfite + Oxidized thioredoxin  (cytosol)
   Genes: k141_115_35 or k141_123_11 or k141_223_10

11. 3',5'-bisphosphate nucleotidase, EC 3.1.3.7, 3.1.3.97
   H2O + Adenosine 3',5'-bisphosphate => AMP + Phosphate  (cytosol)
   Genes: k141_216_102

12. Sulfite reductase (NADPH2), EC 1.8.1.2
   5 H+ + 3 Nicotinamide adenine dinucleotide phosphate - reduced + Sulfite => 3 H2O + Hydrogen sulfide + 3 Nicotinamide adenine dinucleotide phosphate  (cytosol)
   Genes: k141_253_122 or k141_34_18

13. Serine O-acetyltransferase, EC 2.3.1.30
   Acetyl-CoA + L-Serine <=> O-Acetyl-L-serine + Coenzyme A  (cytosol)
   Genes: k141_12_22 or k141_286_1

14. Cysteine synthase  Thiosulfate, EC 2.5.1.47, 2.5.1.49, 4.2.99.8
   O-Acetyl-L-serine + Reduced thioredoxin + Thiosulfate => Acetate + L-Cysteine + H+ + Sulfite + Oxidized thioredoxin  (cytosol)
   Genes: k141_34_38 or k141_90_85

15. O-acetyl-L-serine sulfhydrylase, EC 2.5.1.47
   O-Acetyl-L-serine + Thiosulfate => Acetate + S-Sulfo-L-cysteine  (cytosol)
   Genes: k141_165_217 or k141_34_38

16. S-sulfo-L-cysteine sulfite lyase
   2 Reduced glutathione + S-Sulfo-L-cysteine => L-Cysteine + Oxidized glutathione + H+ + Sulfite  (cytosol)